filtered-Reactions.tbl (DriesClose/Validation-PaRMMoSaHN): traumatin and (Z)-3-hexen-1-yl acetate biosynthesis
Organism: an organism or community that the file does not name
4 reactions and 3 genes.

1. Ethanol:NADP+ oxidoreductase (rxn00536_c0), EC 1.1.1.2
   NADP + Ethanol ⇌ H+ + NADPH + Acetaldehyde  (cytosol)
   Genes: EGBHEG_00935 or EGBHEG_03285

2. Glycerol:NADP+ oxidoreductase (rxn00765_c0), EC 1.1.1.2
   NADP + Glycerol ⇌ H+ + NADPH + D-Glyceraldehyde  (cytosol)
   Genes: EGBHEG_00935 or EGBHEG_03285 or EGBHEG_13255

3. indole-3-ethanol:NADP+ oxidoreductase (rxn01939_c0), EC 1.1.1.2
   NADP + Tryptophol ⇌ H+ + NADPH + Indoleacetaldehyde  (cytosol)
   Genes: EGBHEG_00935 or EGBHEG_03285

4. 6-Hydroxyhexanoate:NADP+ oxidoreductase (rxn03546_c0), EC 1.1.1.2
   NADP + 6-Hydroxyhexanoate ⇌ H+ + NADPH + 6-Oxohexanoate  (cytosol)
   Genes: EGBHEG_00935 or EGBHEG_03285